A KEGG organism pathway
Organism: Picosynechococcus sp. PCC 73109 (Prokaryotes > Bacteria > Cyanobacteriota > Picosynechococcus)
Genes are placed on KEGG's reference pathway by orthology. The organism may not use every step.
Only part of this genome's gene assignments is listed here.

[Reactions]
- L-Tyrosine <=> 3-(4-Hydroxyphenyl)pyruvate. L-Tyrosine + 2-Oxoglutarate <=> 3-(4-Hydroxyphenyl)pyruvate + L-Glutamate (R00734, EC 2.6.1.1, 2.6.1.9). Catalysed by aspartate aminotransferase: AWQ23_02720; histidinol-phosphate aminotransferase: AWQ23_02715.
- 3-(4-Hydroxyphenyl)pyruvate => Homogentisate. 3-(4-Hydroxyphenyl)pyruvate + Oxygen <=> Homogentisate + CO2 (R02521, EC 1.13.11.27). Catalysed by 4-hydroxyphenylpyruvate dioxygenase: AWQ23_13490.
- 3-(4-Hydroxyphenyl)pyruvate <=> 2-Hydroxy-3-(4-hydroxyphenyl)propenoate (R03342, EC 5.3.2.1). Catalysed by phenylpyruvate tautomerase: AWQ23_02995.
- Succinate semialdehyde => Succinate. Succinate semialdehyde + NAD+ + H2O <=> Succinate + NADH + H+ (R00713, EC 1.2.1.16). Catalysed by succinate-semialdehyde dehydrogenase / glutarate-semialdehyde dehydrogenase: AWQ23_13810.
- Succinate semialdehyde => Succinate. Succinate semialdehyde + NADP+ + H2O <=> Succinate + NADPH + H+ (R00714, EC 1.2.1.16, 1.2.1.79). Catalysed by succinate-semialdehyde dehydrogenase / glutarate-semialdehyde dehydrogenase: AWQ23_13810.
- 3,4-Dihydroxyphenylethyleneglycol <=> 3,4-Dihydroxymandelaldehyde. 3,4-Dihydroxyphenylethyleneglycol + NAD+ <=> 3,4-Dihydroxymandelaldehyde + NADH + H+ (R04880, EC 1.1.1.1). Catalysed by S-(hydroxymethyl)glutathione dehydrogenase / alcohol dehydrogenase: AWQ23_04500.

The pathway described above: Tyrosine metabolism - Picosynechococcus sp. PCC 73109
KEGG pathway syv00350
Class: Metabolism > Amino acid metabolism
